One subsystem of Path2Models BMID000000140984, a genome-scale metabolic model of Staphylococcus aureus (strain MW2): 7 reactions and 8 genes.
The model assigns no subsystems; reactions are grouped by the KEGG pathway of their KEGG reaction, so a group may be only a fragment of its pathway. Arrows are two-way because the pipeline did not curate directions.

- D-xylulose 5-phosphate(2-) <=> D-ribulose 5-phosphate(2-) in the intracellular. D-Ribulose-5-phosphate 3-epimerase (EC 5.1.3.1), encoded by MW1105.
- H(+) + D-ribulose 5-phosphate(2-) + ADP <=> ATP + D-Ribulose in the intracellular. ATP:D-ribulose 5-phosphotransferase (EC 2.7.1.16, 2.7.1.47), encoded by MW0507.
- H(+) + NADH(2-) + D-ribulose 5-phosphate(2-) <=> D-ribitol 5-phosphate(2-) + NAD(+) in the intracellular. D-Ribitol-5-phosphate:NAD+ 2-oxidoreductase (EC 1.1.1.137), encoded by MW0228 or MW0232.
- H(+) + D-ribulose 5-phosphate(2-) + NADPH <=> D-ribitol 5-phosphate(2-) + NADP(+) in the intracellular. D-Ribitol-5-phosphate:NADP+ 2-oxidoreductase (EC 1.1.1.137), encoded by MW0228 or MW0232.
- H2O + NADP(+) + 2,5-dioxopentanoate <=> 2 H(+) + 2-oxoglutarate + NADPH in the intracellular. 2,5-dioxopentanoate:NADP+ 5-oxidoreductase (EC 1.2.1.-, 1.2.1.26, 1.2.1.3), encoded by MW0142 or MW1861 or MW2046.
- H(+) + ADP + L-ribulose 5-phosphate(2-) <=> L-Ribulose + ATP in the intracellular. ATP:L-ribulose 5-phosphotransferase (EC 2.7.1.16), encoded by MW0507.
- H(+) + diphosphate(3-) + UDP-D-glucose(2-) <=> H(+) + UTP (3-) + alpha-D-glucose 1-phosphate(2-) in the intracellular. UTP:alpha-D-glucose-1-phosphate uridylyltransferase (EC 2.7.7.9), encoded by MW2419.

Subsystem: Pentose and glucuronate interconversions